# phospholipid biosynthesis CL(16:0/18:1(9Z)/19:0cycv8c/19:0cycv8c) (PW001381)

Organism: Escherichia coli K-12 MG1655
Source: ECMDB

## Proteins
1-acyl-sn-glycerol-3-phosphate acyltransferase (plsC, b3018, P26647); Acyl carrier protein (acpP, b1094, P0A6A8); CDP-diacylglycerol--glycerol-3-phosphate 3-phosphatidyltransferase (pgsA, b1912, P0ABF8); CDP-diacylglycerol--serine O-phosphatidyltransferase (pssA, b2585, P23830); Cardiolipin synthase C (clsC, b1046, P75919); Glycerol-3-phosphate acyltransferase (plsB, b4041, P0A7A7); Glycerol-3-phosphate dehydrogenase [NAD(P)+] (gpsA, b3608, P0A6S7); Phosphatidate cytidylyltransferase (cdsA, b0175, P0ABG1); Phosphatidylglycerophosphatase A (pgpA, b0418, P18200); Phosphatidylglycerophosphatase B (pgpB, b1278, P0A924); Phosphatidylserine decarboxylase proenzyme (psd, b4160, P0A8K1)

## Metabolites
CDP-DG(19:1(9Z)/18:1(9Z)); CL(16:0/18:1(9Z)/19:0cycv8c/19:0cycv8c); Carbon dioxide; Coenzyme A; Cytidine monophosphate; Cytidine triphosphate; DG(19:1(9Z)/18:1(9Z)/0:0); Dihydroxyacetone phosphate; Ethanolamine; Glycerol 3-phosphate; Hydrogen ion; L-Serine; LPA(18:1(9Z)/0:0); NADP; NADPH; Octadecenoyl-CoA (N-C18:1CoA); PE(19:iso/19:0cycv8c); PG(16:0/18:1(9Z)); PGP(16:0/16:0); PGP(16:0/18:1(9Z)); PS(16:0/18:0); PS(18:0/20:0); PS(19:iso/19:0cycv8c); Phosphate; Pyrophosphate; Stearoyl-CoA; Water

## Reactions of these enzymes among the pathway's metabolites
1. Dihydroxyacetone phosphate + Hydrogen Ion + NADPH => NADP + Glycerol 3-phosphate; enzyme: Glycerol-3-phosphate dehydrogenase [NAD(P)+] (gpsA)
2. DG(19:1(9Z)/18:1(9Z)/0:0) + Hydrogen Ion + Cytidine triphosphate => Pyrophosphate + CDP-DG(19:1(9Z)/18:1(9Z)); enzyme: Phosphatidate cytidylyltransferase (cdsA)
3. CDP-DG(19:1(9Z)/18:1(9Z)) + Glycerol 3-phosphate => PGP(16:0/16:0) + Cytidine monophosphate + Hydrogen Ion; enzyme: CDP-diacylglycerol--glycerol-3-phosphate 3-phosphatidyltransferase (pgsA)
4. CDP-DG(19:1(9Z)/18:1(9Z)) + L-Serine => PS(16:0/18:0) + Cytidine monophosphate + Hydrogen Ion; enzyme: CDP-diacylglycerol--serine O-phosphatidyltransferase (pssA)
5. PGP(16:0/18:1(9Z)) + Water => PG(16:0/18:1(9Z)) + Phosphate; enzyme: Phosphatidylglycerophosphatase A (pgpA), Phosphatidylglycerophosphatase B (pgpB)